Lactobacillus paracollinoides strain TMW 1.1994 (Tjmoutinho/Lactobacillus): Ether lipid metabolism
Organism: Secundilactobacillus paracollinoides
4 reactions and 2 genes.
The model file names no subsystems; reactions are grouped by the subsystem or pathway that their identifiers have in BiGG, VMH, KEGG or MetaCyc, so a group may be only a fragment of its pathway.

- CDPcholine + 1-Alkyl-2-acylglycerol <=> CMP + H+ + 1-Radyl-2-acyl-sn-glycero-3-phosphocholine in the cytosol. rxn07266 (EC 2.7.8.2), encoded by 240427_._20_._peg_._2548.
- CMP + 2 H+ + Plasmenylethanolamine <=> CDPethanolamine + 1-Alkenyl-2-acylglycerol in the cytosol. rxn07261 (EC 2.7.8.1), encoded by 240427_._20_._peg_._904.
- CDPethanolamine + 1-Alkyl-2-acylglycerol <=> CMP + 2 H+ + 1-Alkyl-2-acylglycerophosphoethanolamine in the cytosol. CDPethanolamine:1-alkyl-2-acylglycerol ethanolaminephosphotransferase (EC 2.7.8.1), encoded by 240427_._20_._peg_._904.
- CDPcholine + 1-Alkyl-2-acetyl-sn-glycerol <=> CMP + H+ + 2-Acetyl-1-alkyl-sn-glycero-3-phosphocholine in the cytosol. CDP-choline:1-alkyl-2-acetylglycerol cholinephosphotransferase (EC 2.7.8.2), encoded by 240427_._20_._peg_._2548.